Lactobacillus reuteri strain 105d (Tjmoutinho/Lactobacillus): Riboflavin metabolism
Organism: Limosilactobacillus reuteri
8 reactions and 5 genes.
The model file names no subsystems; reactions are grouped by the subsystem or pathway that their identifiers have in BiGG, VMH, KEGG or MetaCyc, so a group may be only a fragment of its pathway.

1. D-ribulose 5-phosphate formate-lyase (L-3,4-dihydroxybutan-2-one 4-phosphate-forming) (rxn05040_c), EC 4.1.99.12
   D-Ribulose5-phosphate => Formate + H+ + 3-4-dihydroxy-2-butanone4-phosphate  (cytosol)
   Genes: 1598_._343_._peg_._2140 and 1598_._343_._peg_._2140

2. 5-amino-6-(D-ribitylamino)uracil butanedionetransferase (rxn03080_c), EC 2.5.1.78
   4--1-D-Ribitylamino-5-aminouracil + 3-4-dihydroxy-2-butanone4-phosphate <=> 2 H2O + Phosphate + H+ + 6-7-Dimethyl-8--1-D-ribityllumazine  (cytosol)
   Genes: 1598_._343_._peg_._2139

3. 6,7-Dimethyl-8-(1-D-ribityl)lumazine:6,7-dimethyl-8-(1-D-ribityl)lumazine 2,3-butanediyltransferase (rxn00048_c), EC 2.5.1.9
   H+ + 2 6-7-Dimethyl-8--1-D-ribityllumazine => Riboflavin + 4--1-D-Ribitylamino-5-aminouracil  (cytosol)
   Genes: 1598_._343_._peg_._2141

4. ATP:riboflavin 5'-phosphotransferase (rxn00392_c), EC 2.7.1.26
   ATP + Riboflavin <=> ADP + FMN + H+  (cytosol)
   Genes: 1598_._343_._peg_._496 and 1598_._343_._peg_._496

5. ATP:FMN adenylyltransferase (rxn00122_c), EC 2.7.7.2
   ATP + FMN => PPi + FAD  (cytosol)
   Genes: 1598_._343_._peg_._496 and 1598_._343_._peg_._496

6. GTP 7,8-8,9-dihydrolase (diphosphate-forming) (rxn00300_c), EC 3.5.4.25
   3 H2O + GTP => PPi + Formate + 3 H+ + 2,5-Diamino-6-(5'-phosphoribosylamino)-4-pyrimidineone  (cytosol)
   Genes: 1598_._343_._peg_._2140

7. 2,5-Diamino-6-hydroxy-4-(5-phosphoribosylamino)-pyrimidine 2-aminohydrolase (rxn02475_c), EC 3.5.4.26
   H2O + H+ + 2,5-Diamino-6-(5'-phosphoribosylamino)-4-pyrimidineone => NH3 + 5-Amino-6--5-phosphoribosylaminouracil  (cytosol)
   Genes: 1598_._343_._peg_._2142 and 1598_._343_._peg_._2142

8. 5-amino-6-(5-phosphoribitylamino)uracil:NADP+ 1'-oxidoreductase (rxn02474_c), EC 1.1.1.193
   NADP + 5-Amino-6--5-phosphoribitylaminouracil <=> NADPH + H+ + 5-Amino-6--5-phosphoribosylaminouracil  (cytosol)
   Genes: 1598_._343_._peg_._2142 or 1598_._343_._peg_._2142